AGORA2 Enterococcus faecalis Ned10: Folate metabolism
Organism: Enterococcus faecalis Ned10
22 reactions and 15 genes.

reaction | equation | compartment | EC | gene rule | PMID
ADCS: 4-amino-4-deoxychorismate synthase | chorismate + L-glutamine → 4-amino-4-deoxychorismate + L-glutamate | cytosol | 2.6.1.85 | - | -
ADCL: 4-aminobenzoate synthase | 4-amino-4-deoxychorismate → 4-Aminobenzoate + H+ + Pyruvate | cytosol | 4.1.3.38 | - | -
DHPS: dihydropteroate synthase | 2-Amino-4-hydroxy-6-hydroxymethyl-7,8-dihydropteridine + 4-Aminobenzoate → Dihydropteroate + H2O | cytosol | 2.5.1.15 | UM7_RS19060 | -
DHFS: dihydrofolate synthase | ATP + Dihydropteroate + L-glutamate → ADP + 7,8-Dihydrofolate + H+ + phosphate | cytosol | 6.3.2.12 | 1158657.3.2629_11_19.peg | -
DHFOR2: dihydrofolate reductase | 7,8-Dihydrofolate + NADP+ ⇌ Folate + NADPH | cytosol | 1.5.1.3 | UM7_RS11490 | -
DHFR: Dihydrofolate Reductase | 7,8-Dihydrofolate + H+ + NADPH ⇌ NADP+ + 5,6,7,8-Tetrahydrofolate | cytosol | 1.5.1.3 | 1158657.3.1464_12.peg or 1158657.3.356_12.peg | -
FPGS_tm: TetrahydrofolateL-glutamate gamma-ligase (ADP-forming) | ATP + L-glutamate + 5,6,7,8-Tetrahydrofolate → ADP + H+ + phosphate + Tetrahydrofolyl-[Glu](2) | cytosol | 6.3.2.17 | 1158657.3.2629_11_19.peg | -
FTHFL: Formate-Tetrahydrofolate Ligase | ATP + Formate + 5,6,7,8-Tetrahydrofolate → 10-Formyltetrahydrofolate + ADP + phosphate | cytosol | 6.3.2.17 | UM7_RS12185 | -
FPGS7: Folylpolyglutamate Synthetase (10Fthf) | 10-Formyltetrahydrofolate + ATP + 4 L-glutamate → 10-formyltetrahydrofolate-[Glu](5) + ADP + 3 H2O + H+ + phosphate | cytosol | 6.3.2.17 | UM7_RS17380 and UM7_RS17380 | -
MTHFC: Methenyltetrahydrofolate Cyclohydrolase | H2O + 5,10-Methenyltetrahydrofolate ⇌ 10-Formyltetrahydrofolate + H+ | cytosol | 3.5.4.9 | UM7_RS12185 or (UM7_RS08660 and UM7_RS08660) | -
FOLD3: dihydropteroate synthase | 2-Amino-4-hydroxy-6-hydroxymethyl-7,8-dihydropteridine diphosphate + 4-Aminobenzoate → Dihydropteroate + Diphosphate | cytosol | 2.5.1.15 | 1158657.3.2966.peg | -
AKP1: alkaline phosphatase (Dihydroneopterin) | 7,8-dihydroneopterin 3-triphosphate(4-) + 3 H2O → Dihydroneopterin + 2 H+ + 3 phosphate | cytosol | 3.1.3.1 | UM7_RS17770 | -
DHNPA: dihydroneopterin aldolase | Dihydroneopterin → 2-Amino-4-hydroxy-6-hydroxymethyl-7,8-dihydropteridine + glycolaldehyde | cytosol | 4.1.2.25 | 1158657.3.2970_7.peg | -
HPPK: 2-amino-4-hydroxy-6-hydroxymethyldihydropteridine diphosphokinase | 2-Amino-4-hydroxy-6-hydroxymethyl-7,8-dihydropteridine + ATP → 2-Amino-4-hydroxy-6-hydroxymethyl-7,8-dihydropteridine diphosphate + AMP + H+ | cytosol | 2.7.6.3 | 1158657.3.2969.peg | -
DAPMDH: Meso-diaminopimelate D-dehydrogenase | meso-2,6-Diaminoheptanedioate + H2O + NADP+ ⇌ H+ + L-2-Amino-6-oxopimelate + NADPH + Ammonium | cytosol | 1.4.1.16 | 1158657.3.1390.peg | -
FTHFCL: 5-Formethyltetrahydrofolate Cyclo-Ligase | 5-formyltetrahydrofolate(2-) + ATP → ADP + 5,10-Methenyltetrahydrofolate + phosphate | cytosol | 6.3.3.2 | UM7_RS16690 | -
MTHFD: Methylenetetrahydrofolate Dehydrogenase (NADP) | 5,10-Methylenetetrahydrofolate + NADP+ ⇌ 5,10-Methenyltetrahydrofolate + NADPH | cytosol | 1.5.1.5 | UM7_RS08660 and UM7_RS08660 | -
METFR: methylenetetrahydrofolate reductase NADPH2 | 5-Methyltetrahydrofolate + NADP+ ⇌ 2 H+ + 5,10-Methylenetetrahydrofolate + NADPH | cytosol | 1.5.1.20 | - | -
r0120: GTP 7, 8-8, 9-Dihydrolase | GTP + H2O → Formamidopyrimidine nucleoside triphosphate | cytosol | 3.5.4.16 | UM7_RS19070 | -
r0775: Formamidopyrimidine Nucleoside Triphosphate 7, 8-8, 9-Dihydrolase | Formamidopyrimidine nucleoside triphosphate + H2O → 2,5-Diaminopyrimidine nucleoside triphosphate + Formate + H+ | cytosol | 3.5.4.16 | UM7_RS19070 | -
r0777: GTP 7, 8-8, 9-Dihydrolase | 2,5-Diaminopyrimidine nucleoside triphosphate → 2,5-Diamino-6-(5-triphosphoryl-3,4-trihydroxy-2-oxopentyl)- amino-4-oxopyrimidine | cytosol | 3.5.4.16 | UM7_RS19070 | -
r0708: 2-Amino-4-Hydroxy-6- (Erythro-1, 2, 3-Trihydroxypropyl) Dihydropteridine Triphosphate 7, 8-8, 9-Dihydrolase | 7,8-dihydroneopterin 3-triphosphate(4-) + H2O → 2,5-Diamino-6-(5-triphosphoryl-3,4-trihydroxy-2-oxopentyl)- amino-4-oxopyrimidine | cytosol | 3.5.4.16 | UM7_RS19070 | -